allOutput (diCenzo-GC/S_meliloti_pSymA_swapping): L-idonate degradation
Organism: an organism or community that the file does not name
3 reactions and 3 genes.
The model file names no subsystems; reactions are grouped by the subsystem or pathway that their identifiers have in BiGG, VMH, KEGG or MetaCyc, so a group may be only a fragment of its pathway.

1. D-Gluconate:NADP+ 5-oxidoreductase, EC 1.1.1.69
   NADP + GLCN <-> NADPH + H+ + 5-Dehydrogluconate  (cytosol)
   Genes: Annotated_BL225C.CDS.13535

2. L-Idonate:NAD oxidoreductase, EC 1.1.1.264, 1.1.1.366
   NAD + L-Idonate <-> NADH + H+ + 5-Dehydrogluconate  (cytosol)
   Genes: Annotated_BL225C.CDS.11946 or Annotated_BL225C.CDS.12946

3. L-Idonate:NADP oxidoreductase, EC 1.1.1.128, 1.1.1.264
   NADP + L-Idonate <-> NADPH + H+ + 5-Dehydrogluconate  (cytosol)
   Genes: Annotated_BL225C.CDS.11946 or Annotated_BL225C.CDS.12946